One subsystem of 856.21 (emmamglass/Bacterial_Pathogens_GENRE_Database), a genome-scale metabolic model of Fusobacterium varium: 70 reactions and 81 genes.
The model file names no subsystems; reactions are grouped by the subsystem or pathway that their identifiers have in BiGG, VMH, KEGG or MetaCyc, so a group may be only a fragment of its pathway.
Gene identifiers with a prefix, such as rrs:RoseRS_1899, appear to be sequence matches in KEGG and can belong to other species.

1. Deoxycytidine Triphosphate:Dna Deoxynucleotidyltransferase (Dna-Directed), EC 2.7.7.7
   PPi -> dCTP  (cytosol)
   Genes: rrs:RoseRS_1899 or ful:C4N20_04165 or gen:GM3709_1375 or pser:ABRG53_1860 or fva:FV113G1_12570 or fva:FV113G1_14410 or ful:C4N20_10140 or fva:FV113G1_34780 or camr:CAQ16704_0002 or pef:A7E78_08710 or ment:CS528_03745 or mich:FJK98_25105 or afs:AFR_38565 or fva:FV113G1_27100 or fva:FV113G1_29200 or fva:FV113G1_18160 or aaxa:NCTC10138_00417 or fva:FV113G1_27180 or cau:Caur_1621 or cts:Ctha_0031 or fva:FV113G1_19490

2. dCTP nucleotidohydrolase, EC 3.6.1.12, 3.6.1.65, 3.6.1.9
   dCTP + H2O -> PPi + 2 H+ + dCMP  (cytosol)
   Genes: tgr:Tgr7_0591

3. Cytidylate Kinase, EC 2.7.4.14, 2.7.4.25
   ATP + H+ + dCMP <-> ADP + dCDP  (cytosol)
   Genes: ful:C4N20_09430

4. 2'-Deoxycytidine diphosphate:oxidized-thioredoxin 2'-oxidoreductase, EC 1.17.4.1
   CDP + trdrd <-> dCDP + H2O + trdox  (cytosol)
   Genes: pro:HMPREF0669_00685 or ful:C4N20_07850 or fva:FV113G1_32480 or fva:FV113G1_09430

5. dCDP nucleotidohydrolase, EC 3.6.1.12, 3.6.1.6
   H2O + dCDP -> dCMP + Phosphate + 2 H+  (cytosol)
   Genes: tgr:Tgr7_0591

6. Dcmp Aminohydrolase, EC 3.5.4.12
   H2O + H+ + dCMP <-> NH3 + dUMP  (cytosol)
   Genes: ful:C4N20_04515

7. ATP:dUMP phosphotransferase, EC 2.7.4.4, 2.7.4.9
   ATP + H+ + dUMP <-> ADP + dUDP  (cytosol)
   Genes: fva:FV113G1_34210

8. 2'-Deoxyuridine 5'-diphosphate:oxidized-thioredoxin, EC 1.17.4.1
   trdrd + UDP <-> dUDP + trdox + H2O  (cytosol)
   Genes: pro:HMPREF0669_00685 or ful:C4N20_07850 or fva:FV113G1_32480 or fva:FV113G1_09430

9. dUTP:uridine 5'-phosphotransferase, EC 2.7.1.48
   Uridine + dUTP <-> H+ + UMP + dUDP  (cytosol)
   Genes: fva:FV113G1_21730

10. ITP:uridine 5'-phosphotransferase, EC 2.7.1.48
   Uridine + ITP <-> IDP + UMP + H+  (cytosol)
   Genes: fva:FV113G1_21730

11. ITP:cytidine 5'-phosphotransferase, EC 2.7.1.48
   ITP + Cytidine <-> CMP + H+ + IDP  (cytosol)
   Genes: fva:FV113G1_21730

12. dGTP:uridine 5'-phosphotransferase, EC 2.7.1.48
   dGTP + Uridine <-> H+ + UMP + dGDP  (cytosol)
   Genes: fva:FV113G1_21730

13. GTP:uridine 5'-phosphotransferase, EC 2.7.1.48
   GTP + Uridine <-> GDP + H+ + UMP  (cytosol)
   Genes: fva:FV113G1_21730

14. UTP:uridine 5'-phosphotransferase, EC 2.7.1.48
   UTP + Uridine <-> UDP + H+ + UMP  (cytosol)
   Genes: fva:FV113G1_21730

15. dCTP:uridine 5'-phosphotransferase, EC 2.7.1.48
   Uridine + dCTP <-> H+ + UMP + dCDP  (cytosol)
   Genes: fva:FV113G1_21730

16. dTTP:uridine 5'-phosphotransferase, EC 2.7.1.48
   Uridine + TTP <-> H+ + UMP + dTDP  (cytosol)
   Genes: fva:FV113G1_21730

17. ATP:uridine 5'-phosphotransferase, EC 2.7.1.48
   ATP + Uridine <-> ADP + H+ + UMP  (cytosol)
   Genes: fva:FV113G1_21730

18. dATP:uridine 5'-phosphotransferase, EC 2.7.1.48
   dATP + Uridine <-> H+ + UMP + dADP  (cytosol)
   Genes: fva:FV113G1_21730

19. Ump Kinase, EC 2.7.4.14, 2.7.4.22, 2.7.4.4
   ATP + H+ + UMP <-> ADP + UDP  (cytosol)
   Genes: ful:C4N20_09430 or fva:FV113G1_34260

20. Rxnqt-4150, EC 3.1.3.5
   H2O + UMP -> Phosphate + Uridine  (cytosol)
   Genes: fva:FV113G1_04440

21. Uridine:Phosphate Alpha-D-Ribosyltransferase, EC 2.4.2.2, 2.4.2.3
   Phosphate + Uridine <-> Uracil + Ribose 1-phosphate  (cytosol)
   Genes: fva:FV113G1_32900

22. 5,6-Dihydrouracil:NAD+ oxidoreductase, EC 1.3.1.1
   NAD + Hydrouracil <-> Uracil + NADH + H+  (cytosol)
   Genes: fva:FV113G1_27990

23. deoxyuridine:orthophosphate 2-deoxy-D-ribosyltransferase, EC 2.4.2.1, 2.4.2.23, 2.4.2.3
   Deoxyuridine + Phosphate <-> deoxyribose-1-phosphate + Uracil  (cytosol)
   Genes: fva:FV113G1_32900 or fva:FV113G1_32880

24. UMP diphosphorylase, EC 2.4.2.9
   Uracil + PRPP -> PPi + H+ + UMP  (cytosol)
   Genes: fva:FV113G1_06740

25. Cytidine Deaminase, EC 3.5.4.5
   H2O + H+ + Cytidine <-> NH3 + Uridine  (cytosol)
   Genes: ful:C4N20_07550

26. dATP:cytidine 5'-phosphotransferase, EC 2.7.1.48
   dATP + Cytidine <-> CMP + H+ + dADP  (cytosol)
   Genes: fva:FV113G1_21730

27. dTTP:cytidine 5'-phosphotransferase, EC 2.7.1.48
   TTP + Cytidine <-> dTDP + CMP + H+  (cytosol)
   Genes: fva:FV113G1_21730

28. Thymidylate Kinase, EC 2.7.4.12, 2.7.4.13, 2.7.4.9
   dTMP + ATP + H+ <-> ADP + dTDP  (cytosol)
   Genes: fva:FV113G1_34210

29. dCTP:cytidine 5'-phosphotransferase, EC 2.7.1.48
   Cytidine + dCTP <-> CMP + H+ + dCDP  (cytosol)
   Genes: fva:FV113G1_21730

30. dGTP:cytidine 5'-phosphotransferase, EC 2.7.1.48
   dGTP + Cytidine <-> CMP + H+ + dGDP  (cytosol)
   Genes: fva:FV113G1_21730

31. dUTP:cytidine 5'-phosphotransferase, EC 2.7.1.48
   dUTP + Cytidine <-> CMP + H+ + dUDP  (cytosol)
   Genes: fva:FV113G1_21730

32. Thioredoxin Reductase (Nadph), EC 1.6.4.5, 1.8.1.9
   NADPH + H+ + trdox <-> NADP + trdrd  (cytosol)
   Genes: tsm:ASU32_13775 or fva:FV113G1_12100 or emt:CPZ25_015905 or rha:RHA1_ro08878 or fva:FV113G1_28530

33. 5,10-Methylenetetrahydrofolate:dUMP C-methyltransferase, EC 2.1.1.45
   5-10-Methylenetetrahydrofolate + dUMP -> dTMP + Dihydrofolate  (cytosol)
   Genes: fva:FV113G1_32740

34. 5'-nucleotidase (dTMP), EC 3.1.3.35, 3.1.3.5
   H2O + dTMP -> Thymidine + Phosphate  (cytosol)
   Genes: fva:FV113G1_04440

35. 5'-Nucleotidase (Dump), EC 3.1.3.5
   H2O + dUMP -> Phosphate + Deoxyuridine  (cytosol)
   Genes: fva:FV113G1_04440

36. Deoxycytidine aminohydrolase, EC 3.5.4.14, 3.5.4.5
   Deoxycytidine + H2O + H+ <-> NH3 + Deoxyuridine  (cytosol)
   Genes: ful:C4N20_07550

37. 5'-Nucleotidase (Dcmp), EC 3.1.3.-, 3.1.3.5
   H2O + dCMP -> Phosphate + Deoxycytidine  (cytosol)
   Genes: fva:FV113G1_04440

38. Deoxythymidine Triphosphate:Dna Deoxynucleotidyltransferase (Dna-Directed), EC 2.7.7.7
   PPi -> TTP  (cytosol)
   Genes: rrs:RoseRS_1899 or ful:C4N20_04165 or gen:GM3709_1375 or pser:ABRG53_1860 or fva:FV113G1_12570 or fva:FV113G1_14410 or ful:C4N20_10140 or fva:FV113G1_34780 or camr:CAQ16704_0002 or pef:A7E78_08710 or ment:CS528_03745 or mich:FJK98_25105 or afs:AFR_38565 or fva:FV113G1_27100 or fva:FV113G1_29200 or fva:FV113G1_18160 or aaxa:NCTC10138_00417 or fva:FV113G1_27180 or cau:Caur_1621 or cts:Ctha_0031 or fva:FV113G1_19490

39. Polyribonucleotide:Phosphate Uridylyltransferase, EC 2.7.7.8
   Phosphate -> UDP  (cytosol)
   Genes: ful:C4N20_01705

40. Polyribonucleotide:Phosphate Cytidylyltransferase, EC 2.7.7.8
   Phosphate -> CDP  (cytosol)
   Genes: ful:C4N20_01705

41. Cytidylate Kinase, EC 2.7.4.14, 2.7.4.25
   ATP + CMP + H+ <-> ADP + CDP  (cytosol)
   Genes: ful:C4N20_09430

42. UTP:RNA uridylyltransferase, EC 2.7.7.48, 2.7.7.52, 2.7.7.6
   PPi -> UTP  (cytosol)
   Genes: fva:FV113G1_02010 or fmo:C4N19_12180 or coo:CCU_27490 or fva:FV113G1_02050 or fva:FV113G1_34350 or fva:FV113G1_02000

43. UTP:cytidine 5'-phosphotransferase, EC 2.7.1.48
   UTP + Cytidine <-> UDP + CMP + H+  (cytosol)
   Genes: fva:FV113G1_21730

44. CTP synthase, EC 6.3.4.2
   H2O + ATP + L-Glutamine + UTP -> ADP + Phosphate + L-Glutamate + CTP + 2 H+  (cytosol)
   Genes: ful:C4N20_09115 or hhm:BN341_18130

45. Ctp Diphosphohydrolase (Diphosphate-Forming), EC 3.6.1.-, 3.6.1.65, 3.6.1.8
   CTP + H2O -> PPi + CMP + 2 H+  (cytosol)
   Genes: hyt:HXX25_04770

46. Utp:Ammonia Ligase (Adp-Forming), EC 6.3.4.2
   ATP + NH3 + UTP -> ADP + Phosphate + CTP + 2 H+  (cytosol)
   Genes: ful:C4N20_09115 or hhm:BN341_18130

47. Uridine triphosphate pyrophosphohydrolase, EC 3.6.1.19, 3.6.1.8
   H2O + UTP -> PPi + 2 H+ + UMP  (cytosol)
   Genes: hyt:HXX25_04770

48. Ctp:Rna Cytidylyltransferase (Dna-Directed), EC 2.7.7.48, 2.7.7.6
   PPi -> CTP  (cytosol)
   Genes: fva:FV113G1_02010 or fmo:C4N19_12180 or coo:CCU_27490 or fva:FV113G1_02050 or fva:FV113G1_34350 or fva:FV113G1_02000

49. CARBPSYN-RXN, EC 6.3.5.5
   H2CO3 + H2O + 2 ATP + L-Glutamine -> Carbamoylphosphate + 2 ADP + Phosphate + L-Glutamate + 2 H+  (cytosol)
   Genes: fva:FV113G1_24580 or fva:FV113G1_24590

50. ASPCARBTRANS-RXN, EC 2.1.3.2
   L-Aspartate + Carbamoylphosphate -> Phosphate + H+ + N-Carbamoyl-L-aspartate  (cytosol)
   Genes: fva:FV113G1_11050

51. Dihydroorotase, EC 3.5.2.3
   N-Carbamoyl-L-aspartate + H+ <-> H2O + S-Dihydroorotate  (cytosol)
   Genes: ful:C4N20_09200 or fva:FV113G1_11010 or fva:FV113G1_29300

52. (S)-Dihydroorotate:Nad+ Oxidoreductase, EC 1.3.1.14, 1.3.3.2
   NAD + S-Dihydroorotate <-> NADH + Orotate + H+  (cytosol)
   Genes: tsu:Tresu_2513 or fva:FV113G1_11030

53. OPRT, EC 2.4.2.10
   Orotidylic acid + PPi + H+ <-> PRPP + Orotate  (cytosol)
   Genes: fva:FV113G1_11000

54. Dihydropyrimidinase, EC 3.5.2.2
   Hydrouracil + H2O <-> 3-Ureidopropanoate + H+  (cytosol)
   Genes: fva:FV113G1_28060 or ful:C4N20_09710 or drm:Dred_0261

55. Beta-ureidopropionase, EC 3.5.1.6
   H2O + 2 H+ + 3-Ureidopropanoate -> beta-Alanine + CO2 + NH3  (cytosol)
   Genes: rbn:RBXJA2T_00395

56. 5,6-Dihydrothymine amidohydrolase, EC 3.5.2.2
   Dihydrothymine + H2O <-> 3-Ureidoisobutyrate + H+  (cytosol)
   Genes: fva:FV113G1_28060 or ful:C4N20_09710 or drm:Dred_0261

57. 3-Ureidoisobutyrate amidohydrolase, EC 3.5.1.6
   H2O + 2 H+ + 3-Ureidoisobutyrate -> L-3-Amino-isobutyrate + CO2 + NH3  (cytosol)
   Genes: rbn:RBXJA2T_00395

58. Dutp Pyrophosphatase, EC 3.6.1.19, 3.6.1.23
   dUTP + H2O -> dUMP + PPi + 2 H+  (cytosol)
   Genes: ntr:B0W44_04475 or ful:C4N20_02265 or fva:FV113G1_06970 or pbq:C3V37_07720 or cst:CLOST_0588

59. 3-Hydroxypropionate:Nadp+ Oxidoreductase, EC 1.1.1.-, 1.1.1.298
   Hydracrylic acid + NADP <-> 3-Oxopropanoate + NADPH + H+  (cytosol)
   Genes: ful:C4N20_14325 or amyt:AMYT_0392 or fva:FV113G1_18670 or cjj:CJJ81176_0850

60. 5,6-Dihydrothymine:NAD+ oxidoreductase, EC 1.3.1.1
   Dihydrothymine + NAD <-> Thymine + NADH + H+  (cytosol)
   Genes: fva:FV113G1_27990

61. 5-Methylcytosine aminohydrolase, EC 3.5.4.1
   5-Methylcytosine + H2O + H+ <-> Thymine + NH3  (cytosol)
   Genes: loki:Lokiarch_40350 or ful:C4N20_14410

62. Cytosine aminohydrolase, EC 3.5.4.1
   Cytosine + H2O + H+ -> NH3 + Uracil  (cytosol)
   Genes: loki:Lokiarch_40350 or ful:C4N20_14410

63. Udpglucose Pyrophosphohydrolase, EC 3.6.1.45, 3.6.1.8, 3.6.1.9
   H2O + UDP-glucose -> 2 H+ + Glucose-1-phosphate + UMP  (cytosol)
   Genes: hyt:HXX25_04770

64. (Z)-3-ureidoacrylate-peracid amidohydrolase, EC 3.5.1.-, 3.5.1.110
   (2Z)-3-(carbamoylamino)prop-2-eneperoxoic acid + H2O <-> (2Z)-3-aminoprop-2-eneperoxoic acid + H+ + Carbamate  (cytosol)
   Genes: pud:G9Q38_00435

65. Ureidoacrylate Amidohydrolase, EC 3.5.1.110
   (2Z)-3-(carbamoylamino)prop-2-enoate + H2O -> (2Z)-3-aminoprop-2-enoate + H+ + Carbamate  (cytosol)
   Genes: pud:G9Q38_00435

66. R09982
   (2Z)-3-aminoprop-2-enoate -> (2Z)-3-aminoprop-2-eneperoxoic acid  (cytosol)
   Genes: kim:G3T16_06330 or kro:BVG79_02011

67. ODCase, EC 4.1.1.23
   H+ + Orotidylic acid -> CO2 + UMP  (cytosol)
   Genes: fva:FV113G1_11020

68. Cytidine-5'-Monophosphate Phosphohydrolase, EC 3.1.3.5, 3.1.3.91
   H2O + CMP -> Phosphate + Cytidine  (cytosol)
   Genes: fva:FV113G1_04440

69. ATP:cytidine 5'-phosphotransferase, EC 2.7.1.-, 2.7.1.213, 2.7.1.48
   ATP + Cytidine <-> ADP + CMP + H+  (cytosol)
   Genes: fva:FV113G1_21730

70. GTP:cytidine 5'-phosphotransferase, EC 2.7.1.-, 2.7.1.48
   GTP + Cytidine <-> GDP + CMP + H+  (cytosol)
   Genes: fva:FV113G1_21730

Subsystem: Pyrimidine metabolism